# Microbial metabolism in diverse environments - Pseudomonas aeruginosa PAO1-VE13 (part 3 of 3)
KEGG pathway paev01120
Organism: Pseudomonas aeruginosa PAO1-VE13 (Prokaryotes > Bacteria > other Gammaproteobacteria > Pseudomonas)
Genes are placed on KEGG's reference pathway by orthology. The organism may not use every step.

## Further reactions
* O-Phospho-L-serine <=> L-Serine. O-Phospho-L-serine + H2O <=> L-Serine + Orthophosphate (R00582, EC 3.1.3.3). Catalysed by phosphoserine phosphatase: serB (N297_5132); phosphoserine / homoserine phosphotransferase: thrH (N297_1805).
* (R)-Lactate <=> Pyruvate. (R)-Lactate + NAD+ <=> Pyruvate + NADH + H+ (R00704, EC 1.1.1.28). Catalysed by D-lactate dehydrogenase: N297_959.
* Ethanol <=> Acetaldehyde. Ethanol + NADP+ <=> Acetaldehyde + NADPH + H+ (R00746, EC 1.1.1.2). Catalysed by alcohol dehydrogenase (NADP+): N297_2348.
* Ethanol <=> Acetaldehyde. Ethanol + NAD+ <=> Acetaldehyde + NADH + H+ (R00754, EC 1.1.1.1). Catalysed by S-(hydroxymethyl)glutathione dehydrogenase / alcohol dehydrogenase: N297_3753; alcohol dehydrogenase, propanol-preferring: N297_5613; alcohol / (R,R)-butanediol / aldehyde dehydrogenase: N297_2185.
* D-Fructose 1-phosphate <=> Glycerone phosphate. D-Fructose 1-phosphate <=> Glycerone phosphate + D-Glyceraldehyde (R02568, EC 4.1.2.13). Catalysed by fructose-bisphosphate aldolase, class II: fba.
* beta-D-Glucose <=> beta-D-Glucose 6-phosphate. ATP + beta-D-Glucose <=> ADP + beta-D-Glucose 6-phosphate (R01600, EC 2.7.1.2). Catalysed by glucokinase: glk (N297_3304).
* alpha-D-Glucose <=> alpha-D-Glucose 6-phosphate. ATP + alpha-D-Glucose <=> ADP + alpha-D-Glucose 6-phosphate (R01786, EC 2.7.1.2). Catalysed by glucokinase: glk.
* D-Glucose 1-phosphate <=> alpha-D-Glucose 6-phosphate (R00959, EC 5.4.2.2). Catalysed by phosphomannomutase / phosphoglucomutase: algC (N297_5502).
* Butanoyl-CoA <=> Crotonoyl-CoA. Butanoyl-CoA + NAD+ <=> Crotonoyl-CoA + NADH + H+ (R01171, EC 1.3.1.44). Catalysed by enoyl-[acyl-carrier protein] reductase / trans-2-enoyl-CoA reductase (NAD+): N297_3055.
* Butanoyl-CoA <=> Crotonoyl-CoA. Butanoyl-CoA + FAD <=> FADH2 + Crotonoyl-CoA (R01175, EC 1.3.8.1). Catalysed by butyryl-CoA dehydrogenase: N297_2625.
* Benzoyl phosphate <=> Benzoate. Benzoyl phosphate + H2O <=> Benzoate + Orthophosphate (R01421, EC 3.6.1.7). Catalysed by acylphosphatase: N297_988.
* Pyridoxamine <=> Pyridoxal. Pyridoxamine + H2O + Oxygen <=> Pyridoxal + Ammonia + Hydrogen peroxide (R01710, EC 1.4.3.5). Catalysed by pyridoxamine 5'-phosphate oxidase: pdxH (N297_1085).
* Pyridoxine <=> Pyridoxal. Pyridoxine + Oxygen <=> Pyridoxal + Hydrogen peroxide (R01711, EC 1.4.3.5). Catalysed by pyridoxamine 5'-phosphate oxidase: pdxH.
* L-Homoserine <=> O-Phospho-L-homoserine. ATP + L-Homoserine <=> ADP + O-Phospho-L-homoserine (R01771, EC 2.7.1.39). Catalysed by phosphoserine / homoserine phosphotransferase: thrH; homoserine kinase type II: thrB (N297_5683).
* O-Phospho-L-homoserine <=> L-Threonine. O-Phospho-L-homoserine + H2O <=> L-Threonine + Orthophosphate (R01466, EC 4.2.3.1). Catalysed by threonine synthase: thrC (N297_3859).
* L-Threonine <=> Glycine. L-Threonine <=> Glycine + Acetaldehyde (R00751, EC 4.1.2.48). Catalysed by threonine aldolase: ltaE (N297_5599), N297_930.
* L-Homoserine <=> L-Aspartate 4-semialdehyde. L-Homoserine + NAD+ <=> L-Aspartate 4-semialdehyde + NADH + H+ (R01773, EC 1.1.1.3). Catalysed by homoserine dehydrogenase: N297_3860.
* L-Homoserine <=> L-Aspartate 4-semialdehyde. L-Homoserine + NADP+ <=> L-Aspartate 4-semialdehyde + NADPH + H+ (R01775, EC 1.1.1.3). Catalysed by homoserine dehydrogenase: N297_3860.
* L-Homoserine <=> O-Succinyl-L-homoserine. Succinyl-CoA + L-Homoserine <=> CoA + O-Succinyl-L-homoserine (R01777, EC 2.3.1.46). Catalysed by homoserine O-acetyltransferase/O-succinyltransferase: metX (N297_400).
* 4-Hydroxyphenylacetate <=> 3,4-Dihydroxyphenylacetate. 4-Hydroxyphenylacetate + Oxygen + NADH + H+ <=> 3,4-Dihydroxyphenylacetate + NAD+ + H2O (R02698, EC 1.14.14.9). Catalysed by 4-hydroxyphenylacetate 3-monooxygenase: hpaB (N297_4221); flavin reductase (NADH): hpaC (N297_4222).
* N-Succinyl-LL-2,6-diaminoheptanedioate <=> LL-2,6-Diaminoheptanedioate. N-Succinyl-LL-2,6-diaminoheptanedioate + H2O <=> Succinate + LL-2,6-Diaminoheptanedioate (R02734, EC 3.5.1.18). Catalysed by succinyl-diaminopimelate desuccinylase: dapE (N297_1200).
* LL-2,6-Diaminoheptanedioate <=> meso-2,6-Diaminoheptanedioate (R02735, EC 5.1.1.7). Catalysed by diaminopimelate epimerase: dapF (N297_5458).
* meso-2,6-Diaminoheptanedioate <=> L-Lysine. meso-2,6-Diaminoheptanedioate <=> L-Lysine + CO2 (R00451, EC 4.1.1.20). Catalysed by diaminopimelate decarboxylase: lysA (N297_5457).
* Vanillate <=> 3,4-Dihydroxybenzoate. Vanillate + Oxygen + NADH + H+ <=> 3,4-Dihydroxybenzoate + NAD+ + H2O + Formaldehyde (R05274, EC 1.14.13.82). Catalysed by vanillate monooxygenase: N297_5074; vanillate monooxygenase ferredoxin subunit: N297_5076.
* L-Fuculose 1-phosphate <=> (S)-Lactaldehyde + Glycerone phosphate. L-Fuculose 1-phosphate <=> Glycerone phosphate + (S)-Lactaldehyde (R02262, EC 4.1.2.17). Catalysed by L-fuculose-phosphate aldolase: N297_230.
* D-Fructose <=> D-Fructose 1-phosphate. Protein N(pi)-phospho-L-histidine + D-Fructose <=> Protein histidine + D-Fructose 1-phosphate (R03232, EC 2.7.1.202). Catalysed by fructose PTS system EIIBC or EIIC component: N297_3683.
* 2-Carboxy-2,5-dihydro-5-oxofuran-2-acetate <=> 3-Carboxy-cis,cis-muconate (R03307, EC 5.5.1.2). Catalysed by 3-carboxy-cis,cis-muconate cycloisomerase: pcaB (N297_236).
* 2-Carboxy-2,5-dihydro-5-oxofuran-2-acetate <=> 2-Oxo-2,3-dihydrofuran-5-acetate. 2-Carboxy-2,5-dihydro-5-oxofuran-2-acetate <=> 2-Oxo-2,3-dihydrofuran-5-acetate + CO2 (R03470, EC 4.1.1.44). Catalysed by 4-carboxymuconolactone decarboxylase: pcaC (N297_238), N297_4632.
* Geranoyl-CoA <=> 3-(4-Methylpent-3-en-1-yl)pent-2-enedioyl-CoA. ATP + Geranoyl-CoA + HCO3- <=> ADP + Orthophosphate + 3-(4-Methylpent-3-en-1-yl)pent-2-enedioyl-CoA (R03494, EC 6.4.1.5). Catalysed by geranyl-CoA carboxylase alpha subunit: N297_2994; geranyl-CoA carboxylase beta subunit: N297_2991.
* 3-(4-Methylpent-3-en-1-yl)pent-2-enedioyl-CoA <=> 3-Hydroxy-3-(4-methylpent-3-en-1-yl)glutaryl-CoA. 3-Hydroxy-3-(4-methylpent-3-en-1-yl)glutaryl-CoA <=> 3-(4-Methylpent-3-en-1-yl)pent-2-enedioyl-CoA + H2O (R03493, EC 4.2.1.57). Catalysed by isohexenylglutaconyl-CoA hydratase: N297_2993.
* 3-Hydroxy-3-(4-methylpent-3-en-1-yl)glutaryl-CoA <=> 7-Methyl-3-oxo-6-octenoyl-CoA. 3-Hydroxy-3-(4-methylpent-3-en-1-yl)glutaryl-CoA <=> 7-Methyl-3-oxo-6-octenoyl-CoA + Acetate (R08090, EC 4.1.3.4). Catalysed by hydroxymethylglutaryl-CoA lyase: N297_2074.
* 7-Methyl-3-oxo-6-octenoyl-CoA <=> 5-Methylhex-4-enoyl-CoA + Acetyl-CoA. 7-Methyl-3-oxo-6-octenoyl-CoA + CoA <=> 5-Methylhex-4-enoyl-CoA + Acetyl-CoA (R08091, EC 2.3.1.16). Catalysed by acetyl-CoA acyltransferase: N297_3044, fadA, N297_3577.
* (2E)-5-Methylhexa-2,4-dienoyl-CoA <=> 3-Hydroxy-5-methylhex-4-enoyl-CoA. (2E)-5-Methylhexa-2,4-dienoyl-CoA + H2O <=> 3-Hydroxy-5-methylhex-4-enoyl-CoA (R08093, EC 4.2.1.17). Catalysed by enoyl-CoA hydratase: N297_1674, N297_3715; 3-hydroxyacyl-CoA dehydrogenase / enoyl-CoA hydratase / 3-hydroxybutyryl-CoA epimerase: N297_1785; 3-hydroxyacyl-CoA dehydrogenase / enoyl-CoA hydratase / 3-hydroxybutyryl-CoA epimerase / enoyl-CoA isomerase: fadB.
* 3-Hydroxy-5-methylhex-4-enoyl-CoA <=> 5-Methyl-3-oxo-4-hexenoyl-CoA. 3-Hydroxy-5-methylhex-4-enoyl-CoA + NAD+ <=> 5-Methyl-3-oxo-4-hexenoyl-CoA + NADH + H+ (R08094, EC 1.1.1.35). Catalysed by 3-hydroxyacyl-CoA dehydrogenase / enoyl-CoA hydratase / 3-hydroxybutyryl-CoA epimerase: N297_1785; 3-hydroxyacyl-CoA dehydrogenase / enoyl-CoA hydratase / 3-hydroxybutyryl-CoA epimerase / enoyl-CoA isomerase: fadB.
* 5-Methyl-3-oxo-4-hexenoyl-CoA <=> 3-Methylcrotonyl-CoA. 5-Methyl-3-oxo-4-hexenoyl-CoA + CoA <=> 3-Methylcrotonyl-CoA + Acetyl-CoA (R08095, EC 2.3.1.16). Catalysed by acetyl-CoA acyltransferase: N297_3044, fadA, N297_3577.
* 4-Hydroxyphenylglyoxylate <=> 4-Hydroxybenzaldehyde. 4-Hydroxyphenylglyoxylate <=> 4-Hydroxybenzaldehyde + CO2 (R02672, EC 4.1.1.7). Catalysed by benzoylformate decarboxylase: mdlC (N297_5071).
* Chloranil <=> Tetrachlorohydroquinone. Tetrachlorohydroquinone + NAD+ <=> Chloranil + NADH + H+ (R11585, EC 1.1.1.404). Catalysed by tetrachlorobenzoquinone reductase: N297_3621.
* 2-Aminoethylphosphonate <=> Phosphonoacetaldehyde. 2-Aminoethylphosphonate + Pyruvate <=> Phosphonoacetaldehyde + L-Alanine (R04152, EC 2.6.1.37). Catalysed by 2-aminoethylphosphonate-pyruvate transaminase: phnW (N297_1350).
* O-Phospho-L-serine <=> 3-Phosphonooxypyruvate. O-Phospho-L-serine + 2-Oxoglutarate <=> 3-Phosphonooxypyruvate + L-Glutamate (R04173, EC 2.6.1.52). Catalysed by phosphoserine aminotransferase: serC (N297_3278).
* 2,3,4,5-Tetrahydrodipicolinate <=> (2S,4S)-4-Hydroxy-2,3,4,5-tetrahydrodipicolinate. 2,3,4,5-Tetrahydrodipicolinate + NAD+ + H2O <=> (2S,4S)-4-Hydroxy-2,3,4,5-tetrahydrodipicolinate + NADH + H+ (R04198, EC 1.17.1.8). Catalysed by 4-hydroxy-tetrahydrodipicolinate reductase: dapB (N297_4924).
* 2,3,4,5-Tetrahydrodipicolinate <=> (2S,4S)-4-Hydroxy-2,3,4,5-tetrahydrodipicolinate. 2,3,4,5-Tetrahydrodipicolinate + NADP+ + H2O <=> (2S,4S)-4-Hydroxy-2,3,4,5-tetrahydrodipicolinate + NADPH + H+ (R04199, EC 1.17.1.8). Catalysed by 4-hydroxy-tetrahydrodipicolinate reductase: dapB.
* 3-Chloro-cis,cis-muconate <=> Protoanemonin. 3-Chloro-cis,cis-muconate <=> Protoanemonin + Hydrochloric acid + CO2 (R05390, EC 5.5.1.1). Catalysed by muconate cycloisomerase: catB.
* Protoanemonin <=> cis-Acetylacrylate. Protoanemonin + H2O <=> cis-Acetylacrylate (R05510, EC 3.1.1.45). Catalysed by carboxymethylenebutenolidase: N297_2763.
* 2,3,4,5-Tetrahydrodipicolinate <=> N-Succinyl-2-L-amino-6-oxoheptanedioate. Succinyl-CoA + 2,3,4,5-Tetrahydrodipicolinate + H2O <=> CoA + N-Succinyl-2-L-amino-6-oxoheptanedioate (R04365, EC 2.3.1.117). Catalysed by 2,3,4,5-tetrahydropyridine-2,6-dicarboxylate N-succinyltransferase: dapD (N297_3790).
* N-Succinyl-LL-2,6-diaminoheptanedioate <=> N-Succinyl-2-L-amino-6-oxoheptanedioate. N-Succinyl-LL-2,6-diaminoheptanedioate + 2-Oxoglutarate <=> N-Succinyl-2-L-amino-6-oxoheptanedioate + L-Glutamate (R04475, EC 2.6.1.17). Catalysed by acetylornithine/N-succinyldiaminopimelate aminotransferase: N297_543; N-succinyldiaminopimelate aminotransferase: dapC (N297_3783).
* cis-4-Carboxymethylenebut-2-en-4-olide <=> 2-Maleylacetate. cis-4-Carboxymethylenebut-2-en-4-olide + H2O <=> 2-Maleylacetate (R03893, EC 3.1.1.45). Catalysed by carboxymethylenebutenolidase: N297_2763.
* Ethanol <=> Acetaldehyde. Ethanol + 2 Ferricytochrome c <=> 2 Ferrocytochrome c + Acetaldehyde + 2 H+ (R05198, EC 1.1.2.8). Catalysed by alcohol dehydrogenase (cytochrome c): exaA (N297_2045).
* 2-Chloroethanol <=> Chloroacetaldehyde. 2-Chloroethanol + 2 Ferricytochrome c <=> Chloroacetaldehyde + 2 Ferrocytochrome c + 2 H+ (R05285, EC 1.1.2.8). Catalysed by alcohol dehydrogenase (cytochrome c): exaA.
* Chloroacetaldehyde <=> Chloroacetic acid. Chloroacetaldehyde + NAD+ + H2O <=> Chloroacetic acid + NADH + H+ (R05286, EC 1.2.1.3). Catalysed by aldehyde dehydrogenase (NAD+): N297_5069.
* Chloroacetic acid <=> Glycolate. Chloroacetic acid + H2O <=> Glycolate + Hydrochloric acid (R05287, EC 3.8.1.2, 3.8.1.3). Catalysed by 2-haloacid dehalogenase: dehII (N297_837); haloacetate dehalogenase: N297_2151.
* 4-Methylmuconolactone <=> 3-Methyl-cis,cis-hexadienedioate (R05300, EC 5.5.1.1). Catalysed by muconate cycloisomerase: catB.
* trans-3-Chloro-2-propene-1-ol <=> trans-3-Chloroallyl aldehyde. trans-3-Chloro-2-propene-1-ol + NAD+ <=> trans-3-Chloroallyl aldehyde + NADH + H+ (R05233, EC 1.1.1.1). Catalysed by S-(hydroxymethyl)glutathione dehydrogenase / alcohol dehydrogenase: N297_3753; alcohol dehydrogenase, propanol-preferring: N297_5613.
* trans-3-Chloroallyl aldehyde <=> trans-3-Chloroacrylic acid. trans-3-Chloroallyl aldehyde + H2O <=> trans-3-Chloroacrylic acid + 2 H+ (R05237, EC 1.2.1.3). Catalysed by aldehyde dehydrogenase (NAD+): N297_5069.
* cis-3-Chloro-2-propene-1-ol <=> cis-3-Chloroallyl aldehyde. cis-3-Chloro-2-propene-1-ol + NAD+ <=> cis-3-Chloroallyl aldehyde + NADH + H+ (R05234, EC 1.1.1.1). Catalysed by S-(hydroxymethyl)glutathione dehydrogenase / alcohol dehydrogenase: N297_3753; alcohol dehydrogenase, propanol-preferring: N297_5613.
* cis-3-Chloroallyl aldehyde <=> cis-3-Chloroacrylic acid. cis-3-Chloroallyl aldehyde + H2O <=> cis-3-Chloroacrylic acid + 2 H+ (R05238, EC 1.2.1.3). Catalysed by aldehyde dehydrogenase (NAD+): N297_5069.
* Phenylacetaldehyde <=> Phenylacetic acid. Phenylacetaldehyde + NAD+ + H2O <=> Phenylacetic acid + NADH + H+ (R02536, EC 1.2.1.39). Catalysed by phenylacetaldehyde dehydrogenase: N297_4203.
* Benzoylacetyl-CoA <=> Benzoyl-CoA. Benzoylacetyl-CoA + CoA <=> Benzoyl-CoA + Acetyl-CoA (R05506, EC 2.3.1.16). Catalysed by acetyl-CoA acyltransferase: N297_3044, fadA, N297_3577.
* 4-Chlorocatechol <=> 3-Chloro-cis,cis-muconate. 4-Chlorocatechol + Oxygen <=> 3-Chloro-cis,cis-muconate (R04258, EC 1.13.11.1). Catalysed by catechol 1,2-dioxygenase: catA.
* cis-2-Chloro-4-carboxymethylenebut-2-en-1,4-olide <=> 2-Chloromaleylacetate. cis-2-Chloro-4-carboxymethylenebut-2-en-1,4-olide + H2O <=> 2-Chloromaleylacetate (R05511, EC 3.1.1.45). Catalysed by carboxymethylenebutenolidase: N297_2763.
* trans-4-Carboxymethylenebut-2-en-4-olide <=> 2-Maleylacetate. trans-4-Carboxymethylenebut-2-en-4-olide + H2O <=> 2-Maleylacetate (R06838, EC 3.1.1.45). Catalysed by carboxymethylenebutenolidase: N297_2763.
* 2,5-Dichloro-carboxymethylenebut-2-en-4-olide <=> 2,5-Dichloro-4-oxohex-2-enedioate. 2,5-Dichloro-carboxymethylenebut-2-en-4-olide + H2O <=> 2,5-Dichloro-4-oxohex-2-enedioate (R06835, EC 3.1.1.45). Catalysed by carboxymethylenebutenolidase: N297_2763.
* 4-Hydroxyphenacyl alcohol <=> 4-Hydroxybenzoate. 4-Hydroxyphenacyl alcohol + Oxygen <=> 4-Hydroxybenzoate + Formate (R01305, EC 1.13.11.41). Catalysed by 2,4'-dihydroxyacetophenone dioxygenase: N297_4225.
* 1-Hydroxymethylnaphthalene <=> 1-Naphthaldehyde. 1-Hydroxymethylnaphthalene + NAD+ <=> 1-Naphthaldehyde + NADH + H+ (R06917, EC 1.1.1.1). Catalysed by S-(hydroxymethyl)glutathione dehydrogenase / alcohol dehydrogenase: N297_3753; alcohol dehydrogenase, propanol-preferring: N297_5613.
* (2-Naphthyl)methanol <=> 2-Naphthaldehyde. (2-Naphthyl)methanol + NAD+ <=> 2-Naphthaldehyde + NADH + H+ (R06927, EC 1.1.1.1). Catalysed by S-(hydroxymethyl)glutathione dehydrogenase / alcohol dehydrogenase: N297_3753; alcohol dehydrogenase, propanol-preferring: N297_5613.
* 2-Phenylacetamide <=> Phenylacetic acid. 2-Phenylacetamide + H2O <=> Phenylacetic acid + Ammonia (R02540, EC 3.5.1.4). Catalysed by amidase: N297_208, amiE, N297_4295, N297_4484, N297_725.
* alpha-Oxo-benzeneacetic acid <=> Benzaldehyde. alpha-Oxo-benzeneacetic acid <=> Benzaldehyde + CO2 (R01764, EC 4.1.1.7). Catalysed by benzoylformate decarboxylase: mdlC.
* Thiobenzamide <=> Thiobenzamide S-oxide. Thiobenzamide + Oxygen + NADPH + H+ <=> Thiobenzamide S-oxide + NADP+ + H2O (R07836, EC 1.14.13.-). Catalysed by monooxygenase: ethA (N297_1246).
* Thiobenzamide S-oxide <=> Thiobenzamide S,S-dioxide. Thiobenzamide S-oxide + NADPH + H+ + Oxygen <=> Thiobenzamide S,S-dioxide + NADP+ + H2O (R07837, EC 1.14.13.-). Catalysed by monooxygenase: ethA.
* Benzamide <=> Benzoate. Benzamide + H2O <=> Benzoate + Ammonia (R05590, EC 3.5.1.4). Catalysed by amidase: N297_208, amiE, N297_4295, N297_4484, N297_725.
* Trinitrotoluene <=> 4-Hydroxylamino-2,6-dinitrotoluene. Trinitrotoluene + 2 NADPH + 2 H+ <=> 4-Hydroxylamino-2,6-dinitrotoluene + 2 NADP+ + H2O (R08014, EC 1.-.-.-). Catalysed by N-ethylmaleimide reductase: N297_1374, morB (N297_3035).
* Trinitrotoluene <=> 4-Hydroxylamino-2,6-dinitrotoluene. Trinitrotoluene + 2 NADH + 2 H+ <=> 4-Hydroxylamino-2,6-dinitrotoluene + 2 NAD+ + H2O (R08017, EC 1.-.-.-). Catalysed by N-ethylmaleimide reductase: N297_1374, morB.
* Trinitrotoluene <=> 2-Hydroxylamino-4,6-dinitrotoluene. Trinitrotoluene + 2 NADH + 2 H+ <=> 2-Hydroxylamino-4,6-dinitrotoluene + 2 NAD+ + H2O (R08042, EC 1.-.-.-). Catalysed by N-ethylmaleimide reductase: N297_1374, morB.
* Links (R)-(+)-Citronellal and Citronellate. (R)-(+)-Citronellal + NAD+ + H2O <=> Citronellate + NADH + H+ (R08087, EC 1.2.1.-). Catalysed by citronellol/citronellal dehydrogenase: N297_2990; citronellol/citronellal dehydrogenase: N297_2995.
* Citronellate <=> Citronellyl-CoA. Citronellate + CoA + ATP <=> Citronellyl-CoA + AMP + Diphosphate (R08088, EC 6.2.1.-). Catalysed by citronellyl-CoA synthetase: N297_2996.
* Citronellyl-CoA <=> Geranoyl-CoA. Citronellyl-CoA + Acceptor <=> Geranoyl-CoA + Reduced acceptor (R08089, EC 1.3.99.-). Catalysed by citronellyl-CoA dehydrogenase: N297_2992.
* Links (S)-(-)-Citronellal and Citronellate. (S)-(-)-Citronellal + NAD+ + H2O <=> Citronellate + NADH + H+ (R08096, EC 1.2.1.-). Catalysed by citronellol/citronellal dehydrogenase: N297_2990; citronellol/citronellal dehydrogenase: N297_2995.
* 2-Fluorobenzoate <=> 2-Fluorocyclohexadiene-cis,cis-1,2-diol-1-carboxylate. 2-Fluorobenzoate + NADH + H+ + Oxygen <=> 2-Fluorocyclohexadiene-cis,cis-1,2-diol-1-carboxylate + NAD+ (R08100, EC 1.14.12.10). Catalysed by benzoate/toluate 1,2-dioxygenase subunit alpha: benA; benzoate/toluate 1,2-dioxygenase subunit beta: benB; benzoate/toluate 1,2-dioxygenase reductase component: N297_2587.
* 2-Fluorobenzoate <=> 6-Fluorocyclohexadiene-cis,cis-1,2-diol-1-carboxylate. 2-Fluorobenzoate + NADH + H+ + Oxygen <=> 6-Fluorocyclohexadiene-cis,cis-1,2-diol-1-carboxylate + NAD+ (R08101, EC 1.14.12.10). Catalysed by benzoate/toluate 1,2-dioxygenase subunit alpha: benA; benzoate/toluate 1,2-dioxygenase subunit beta: benB; benzoate/toluate 1,2-dioxygenase reductase component: N297_2587.
* 3-Fluorocatechol <=> 2-Fluoro-cis,cis-muconate. 3-Fluorocatechol + Oxygen <=> 2-Fluoro-cis,cis-muconate (R08114, EC 1.13.11.1). Catalysed by catechol 1,2-dioxygenase: catA.
* 5-Fluoromuconolactone <=> 2-Maleylacetate. 5-Fluoromuconolactone + H2O <=> 2-Maleylacetate + Hydrofluoric acid (R08120, EC 3.1.1.45). Catalysed by carboxymethylenebutenolidase: N297_2763.
* 4-Fluorocatechol <=> 3-Fluoro-cis,cis-muconate. 4-Fluorocatechol + Oxygen <=> 3-Fluoro-cis,cis-muconate (R08115, EC 1.13.11.1). Catalysed by catechol 1,2-dioxygenase: catA.
* 3-Fluoro-cis,cis-muconate <=> 4-Fluoromuconolactone (R08116, EC 5.5.1.1). Catalysed by muconate cycloisomerase: catB.
* 4-Fluoromuconolactone <=> 2-Maleylacetate. 4-Fluoromuconolactone + H2O <=> 2-Maleylacetate + Hydrofluoric acid (R08121, EC 3.1.1.45). Catalysed by carboxymethylenebutenolidase: N297_2763.
* 3-Fluorobenzoate <=> 3-Fluorocyclohexadiene-cis,cis-1,2-diol-1-carboxylate. 3-Fluorobenzoate + NADH + Oxygen + H+ <=> 3-Fluorocyclohexadiene-cis,cis-1,2-diol-1-carboxylate + NAD+ (R08108, EC 1.14.12.10). Catalysed by benzoate/toluate 1,2-dioxygenase subunit alpha: benA; benzoate/toluate 1,2-dioxygenase subunit beta: benB; benzoate/toluate 1,2-dioxygenase reductase component: N297_2587.
* 3-Fluorocyclohexadiene-cis,cis-1,2-diol-1-carboxylate <=> 3-Fluorocatechol. 3-Fluorocyclohexadiene-cis,cis-1,2-diol-1-carboxylate + NAD+ <=> 3-Fluorocatechol + NADH + CO2 + H+ (R08111, EC 1.3.1.25). Catalysed by dihydroxycyclohexadiene carboxylate dehydrogenase: N297_2586.
* 3-Fluorobenzoate <=> 5-Fluorocyclohexadiene-cis,cis-1,2-diol-1-carboxylate. 3-Fluorobenzoate + NADH + H+ + Oxygen <=> 5-Fluorocyclohexadiene-cis,cis-1,2-diol-1-carboxylate + NAD+ (R08109, EC 1.14.12.10). Catalysed by benzoate/toluate 1,2-dioxygenase subunit alpha: benA; benzoate/toluate 1,2-dioxygenase subunit beta: benB; benzoate/toluate 1,2-dioxygenase reductase component: N297_2587.
* 5-Fluorocyclohexadiene-cis,cis-1,2-diol-1-carboxylate <=> 4-Fluorocatechol. 5-Fluorocyclohexadiene-cis,cis-1,2-diol-1-carboxylate + NAD+ <=> 4-Fluorocatechol + NADH + CO2 + H+ (R08112, EC 1.3.1.25). Catalysed by dihydroxycyclohexadiene carboxylate dehydrogenase: N297_2586.
* 4-Fluorobenzoate <=> 4-Fluorocyclohexadiene-cis,cis-1,2-diol-1-carboxylate. 4-Fluorobenzoate + NADH + H+ + Oxygen <=> 4-Fluorocyclohexadiene-cis,cis-1,2-diol-1-carboxylate + NAD+ (R08110, EC 1.14.12.10). Catalysed by benzoate/toluate 1,2-dioxygenase subunit alpha: benA; benzoate/toluate 1,2-dioxygenase subunit beta: benB; benzoate/toluate 1,2-dioxygenase reductase component: N297_2587.
* 4-Fluorocyclohexadiene-cis,cis-1,2-diol-1-carboxylate <=> 4-Fluorocatechol. 4-Fluorocyclohexadiene-cis,cis-1,2-diol-1-carboxylate + NAD+ <=> 4-Fluorocatechol + NADH + CO2 + H+ (R08113, EC 1.3.1.25). Catalysed by dihydroxycyclohexadiene carboxylate dehydrogenase: N297_2586.
* Tetrachlorocatechol <=> Tetrachloro-cis,cis-muconate. Tetrachlorocatechol + Oxygen <=> Tetrachloro-cis,cis-muconate (R09134, EC 1.13.11.1). Catalysed by catechol 1,2-dioxygenase: catA.
* 2,3,5-Trichlorodienelactone <=> 2,3,5-Trichloromaleylacetate. 2,3,5-Trichlorodienelactone + H2O <=> 2,3,5-Trichloromaleylacetate (R09136, EC 3.1.1.45). Catalysed by carboxymethylenebutenolidase: N297_2763.
* 3-Chloro-2-methyldienelactone <=> 3-Chloro-2-methylmaleylacetate. 3-Chloro-2-methyldienelactone + H2O <=> 3-Chloro-2-methylmaleylacetate (R09220, EC 3.1.1.45). Catalysed by carboxymethylenebutenolidase: N297_2763.
* 2-Chloro-5-methyl-cis-dienelactone <=> 2-Chloro-5-methylmaleylacetate. 2-Chloro-5-methyl-cis-dienelactone + H2O <=> 2-Chloro-5-methylmaleylacetate (R09222, EC 3.1.1.45). Catalysed by carboxymethylenebutenolidase: N297_2763.
* Ethanol <=> Acetaldehyde. Ethanol + Ubiquinone <=> Acetaldehyde + Ubiquinol (R09479, EC 1.1.5.5). Catalysed by alcohol dehydrogenase (quinone), cytochrome c subunit: N297_2339.
* (R)-Lactate <=> Methylglyoxal. (R)-Lactate <=> Methylglyoxal + H2O (R09796, EC 4.2.1.130). Catalysed by D-lactate dehydratase / protein deglycase: hchA (N297_1175).
* Links beta-Citronellol and (R)-(+)-Citronellal. beta-Citronellol + NAD+ <=> (R)-(+)-Citronellal + NADH + H+ (R10125, EC 1.1.1.-). Catalysed by citronellol/citronellal dehydrogenase: N297_2990; citronellol/citronellal dehydrogenase: N297_2995.
* Links (-)-Citronellol and (S)-(-)-Citronellal. (-)-Citronellol + NAD+ <=> (S)-(-)-Citronellal + NADH + H+ (R10126, EC 1.1.1.-). Catalysed by citronellol/citronellal dehydrogenase: N297_2990; citronellol/citronellal dehydrogenase: N297_2995.
* Methanesulfonic acid <=> Sulfite. Methanesulfonic acid + Reduced FMN + Oxygen <=> FMN + Sulfite + H2O + Formaldehyde (R10206, EC 1.14.14.34, 1.14.14.5). Catalysed by FMN reductase: msuE (N297_2431), ssuE (N297_3569); alkanesulfonate monooxygenase: ssuD (N297_2430), N297_2677, N297_2679, ssuD (N297_3567).
* 3,24-Dioxocholest-4-en-26-oyl-CoA <=> 3-Oxochol-4-en-24-oyl-CoA. 3,24-Dioxocholest-4-en-26-oyl-CoA + CoA <=> 3-Oxochol-4-en-24-oyl-CoA + Propanoyl-CoA (R13467, EC 2.3.1.16). Catalysed by acetyl-CoA acyltransferase: N297_3044, fadA, N297_3577.
* 3,22-Dioxochol-4-en-24-oyl-CoA <=> 3-Oxopregnene-20-carboxyl-CoA. 3,22-Dioxochol-4-en-24-oyl-CoA + CoA <=> 3-Oxopregnene-20-carboxyl-CoA + Acetyl-CoA (R13471, EC 2.3.1.16). Catalysed by acetyl-CoA acyltransferase: N297_3044, fadA, N297_3577.
* 3-[(3aS,4S,5R,7aS)-5-Hydroxy-7a-methyl-1-oxooctahydro-1H-inden-4-yl]-3-oxopropanoyl-CoA <=> (3aS,4S,5R,7aS)-5-Hydroxy-7a-methyl-1-oxooctahydro-1H-indene-4-carboxyl-CoA + Acetyl-CoA. 3-[(3aS,4S,5R,7aS)-5-Hydroxy-7a-methyl-1-oxooctahydro-1H-inden-4-yl]-3-oxopropanoyl-CoA + CoA <=> (3aS,4S,5R,7aS)-5-Hydroxy-7a-methyl-1-oxooctahydro-1H-indene-4-carboxyl-CoA + Acetyl-CoA (R13479, EC 2.3.1.16). Catalysed by acetyl-CoA acyltransferase: N297_3044, fadA, N297_3577.
* 9-Carboxy-6-methyl-3,7-dioxononanoyl-CoA <=> 7-Carboxy-4-methyl-5-oxoheptanoyl-CoA. 9-Carboxy-6-methyl-3,7-dioxononanoyl-CoA + CoA <=> 7-Carboxy-4-methyl-5-oxoheptanoyl-CoA + Acetyl-CoA (R13483, EC 2.3.1.16). Catalysed by acetyl-CoA acyltransferase: N297_3044, fadA, N297_3577.
* Guanidine <=> Carboxyguanidine. ATP + Guanidine + HCO3- <=> ADP + Orthophosphate + Carboxyguanidine (R13626, EC 6.3.4.26). Catalysed by urea/guanidine carboxylase: N297_507.

## Other genes on the map
* N297_1226: coA-transferase III family protein [K01796; EC 5.1.99.4]
* fdx (N297_3934): ferredoxin, 2Fe-2S type, ISC system [K04755]
* sfnG (N297_4083): dimethyl sulfone monooxygenase SfnG [K17228; EC 1.14.14.35]

## Modules complete in this genome
* Pentose phosphate pathway, non-oxidative phase, fructose-6P => ribose-5P (M00007)
* Entner-Doudoroff pathway, glucose-6P => glyceraldehyde-3P + pyruvate (M00008)
* Assimilatory sulfate reduction, sulfate => H2S (M00176)
* Denitrification, nitrate => nitrogen (M00529)
* Homoprotocatechuate degradation, homoprotocatechuate => 2-oxohept-3-enedioate (M00533)
* Assimilatory nitrate reduction, nitrate => ammonia (M00531)
* Benzoate degradation, benzoate => catechol / methylbenzoate => methylcatechol (M00551)
* Anthranilate degradation, anthranilate => catechol (M00637)
* Catechol ortho-cleavage, catechol => 3-oxoadipate (M00568)
* Phosphate acetyltransferase-acetate kinase pathway, acetyl-CoA => acetate (M00579)
* Methylcitrate cycle (M00982)

## Related pathways
* Glycolysis / Gluconeogenesis; Citrate cycle (TCA cycle); Pentose phosphate pathway; Fructose and mannose metabolism; Ascorbate and aldarate metabolism; Purine metabolism; Glycine, serine and threonine metabolism; Lysine biosynthesis; Lysine degradation; Tyrosine metabolism; Phenylalanine metabolism; Chlorocyclohexane and chlorobenzene degradation; Benzoate degradation; Fluorobenzoate degradation; Phosphonate and phosphinate metabolism; Inositol phosphate metabolism; Pyruvate metabolism; Xylene degradation; Toluene degradation; Chloroalkane and chloroalkene degradation; Naphthalene degradation; Aminobenzoate degradation; Glyoxylate and dicarboxylate metabolism; Nitrotoluene degradation; Styrene degradation; Methane metabolism; Carbon fixation by Calvin cycle; Other carbon fixation pathways; Vitamin B6 metabolism; Nicotinate and nicotinamide metabolism; Atrazine degradation; Limonene degradation; Pinene, camphor and geraniol degradation; Nitrogen metabolism; Sulfur metabolism; Caprolactam degradation
